Cardiolipin Biosynthesis CL(i-13:0/a-17:0/24:0/24:0) (SMP0420687)

Organism: Mus musculus
Category: Metabolite Pathway / Metabolic

Summary
Cardiolipin (CL) is an important component of the inner mitochondrial membrane where it constitutes about 20% of the total lipid composition. It is essential for the optimal function of numerous enzymes that are involved in mitochondrial energy metabolism (Wikipedia). Cardiolipin biosynthesis occurs mainly in the mitochondria, but there also exists an alternative synthesis route for CDP-diacylglycerol that takes place in the endoplasmic reticulum. This second route may supplement this pathway. All membrane-localized enzymes are coloured dark green in the image. First, dihydroxyacetone phosphate (or glycerone phosphate) from glycolysis is used by the cytosolic enzyme glycerol-3-phosphate dehydrogenase [NAD(+)] to synthesize sn-glycerol 3-phosphate. Second, the mitochondrial outer membrane enzyme glycerol-3-phosphate acyltransferase esterifies an acyl-group to the sn-1 position of sn-glycerol 3-phosphate to form 1-acyl-sn-glycerol 3-phosphate (lysophosphatidic acid or LPA). Third, the enzyme 1-acyl-sn-glycerol-3-phosphate acyltransferase converts LPA into phosphatidic acid (PA or 1,2-diacyl-sn-glycerol 3-phosphate) by esterifying an acyl-group to the sn-2 position of the glycerol backbone. PA is then transferred to the inner mitochondrial membrane to continue cardiolipin synthesis. Fourth, magnesium-dependent phosphatidate cytidylyltransferase catalyzes the conversion of PA into CDP-diacylglycerol. Fifth, CDP-diacylglycerol--glycerol-3-phosphate 3-phosphatidyltransferase synthesizes phosphatidylglycerophosphate (PGP). Sixth, phosphatidylglycerophosphatase and protein-tyrosine phosphatase dephosphorylates PGP to form phosphatidylglycerol (PG). Last, cardiolipin synthase catalyzes the synthesis of cardiolipin by transferring a phosphatidyl group from a second CDP-diacylglycerol to PG. It requires a divalent metal cation cofactor.

Reactions among these elements
1. Dihydroxyacetone phosphate + NADH => Glycerol 3-phosphate + NAD; enzyme: Glycerol-3-phosphate dehydrogenase [NAD(+)], cytoplasmic (Gpd1)
2. Isotridecanoyl-CoA + Glycerol 3-phosphate => Coenzyme A + LysoPA(i-13:0/0:0); enzyme: Glycerol-3-phosphate acyltransferase
3. LysoPA(i-13:0/0:0) + Anteisoheptadecanoyl-CoA => PA(i-13:0/a-17:0) + Coenzyme A; enzyme: 1-Acyl-sn-glycerol-3-phosphate acyltransferase epsilon
4. Cytidine triphosphate + PA(i-13:0/a-17:0) => Pyrophosphate + CDP-DG(i-13:0/a-17:0); enzyme: Phosphatidate cytidylyltransferase 2
5. CDP-DG(i-13:0/a-17:0) + Glycerol 3-phosphate => PGP(i-13:0/a-17:0) + Cytidine monophosphate; enzyme: CDP-diacylglycerol--glycerol-3-phosphate 3-phosphatidyltransferase, mitochondrial

Proteins
Glycerol-3-phosphate dehydrogenase [NAD(+)], cytoplasmic (Gpd1, P13707); Glycerol-3-phosphate dehydrogenase [NAD(+)], cytoplasmic (Gpd1, Q5DTS5); 1-Acyl-sn-glycerol-3-phosphate acyltransferase epsilon (Agpat5, Q9D1E8); 1-acyl-sn-glycerol-3-phosphate acyltransferase epsilon (Agpat5, Q8CGN6); Phosphatidate cytidylyltransferase 2 (Cds2, Q99L43); Phosphatidate cytidylyltransferase 2 (Cds2, Q6NSU1); CDP-diacylglycerol--glycerol-3-phosphate 3-phosphatidyltransferase, mitochondrial (Pgs1, Q8BHF7); CDP-diacylglycerol--glycerol-3-phosphate 3-phosphatidyltransferase, mitochondrial (Pgs1, Q8R4R7); Phosphatidylglycerophosphatase and protein-tyrosine phosphatase 1 (Ptpmt1, Q66GT5); Phosphatidylglycerophosphatase and protein-tyrosine phosphatase 1 (Ptpmt1, Q9D622); Glycerol-3-phosphate acyltransferase; Cardiolipin synthase

Genes in the diagram
Gpam, Crls1

Metabolites
Anteisoheptadecanoyl-CoA; CDP-DG(24:0/24:0); CDP-DG(i-13:0/a-17:0); Coenzyme A; Cytidine monophosphate; Cytidine triphosphate; Dihydroxyacetone phosphate; Glycerol 3-phosphate; Hydrogen Ion; Isotridecanoyl-CoA; LysoPA(i-13:0/0:0); NAD; NADH; PA(i-13:0/a-17:0); PG(16:0/16:0); PGP(i-13:0/a-17:0); Phosphate; Pyrophosphate; Water

References
PMID 3027100, PMID 3755721, PMID 3015943, PMID 1721057, PMID 16682971, PMID 16141072